Transport [ce, erm] in Saccharomyces cerevisiae S288C
Subsystem of Model Exported from COBRA Toolbox (hongzhonglu/yeast_GEM_multi_omics_analysis), a genome-scale metabolic model of Saccharomyces cerevisiae S288C. It holds 44 reactions.

1. 1-phosphatidyl-1D-myo-inositol (1-16:0, 2-16:1) transport, ER membrane-cell envelope
   1-phosphatidyl-1D-myo-inositol (1-16:0, 2-16:1) (s_3118) ⇌ 1-phosphatidyl-1D-myo-inositol (1-16:0, 2-16:1) (s_3323)  (cytoplasm)

2. 1-phosphatidyl-1D-myo-inositol (1-16:1, 2-16:1) transport, ER membrane-cell envelope
   1-phosphatidyl-1D-myo-inositol (1-16:1, 2-16:1) (s_3119) ⇌ 1-phosphatidyl-1D-myo-inositol (1-16:1, 2-16:1) (s_3326)  (cytoplasm)

3. 1-phosphatidyl-1D-myo-inositol (1-18:0, 2-16:1) transport, ER membrane-cell envelope
   1-phosphatidyl-1D-myo-inositol (1-18:0, 2-16:1) (s_3120) ⇌ 1-phosphatidyl-1D-myo-inositol (1-18:0, 2-16:1) (s_3328)  (cytoplasm)

4. 1-phosphatidyl-1D-myo-inositol (1-18:1, 2-16:1) transport, ER membrane-cell envelope
   1-phosphatidyl-1D-myo-inositol (1-18:1, 2-16:1) (s_3121) ⇌ 1-phosphatidyl-1D-myo-inositol (1-18:1, 2-16:1) (s_3330)  (cytoplasm)

5. 1-phosphatidyl-1D-myo-inositol (1-16:0, 2-18:1) transport, ER membrane-cell envelope
   1-phosphatidyl-1D-myo-inositol (1-16:0, 2-18:1) (s_3122) ⇌ 1-phosphatidyl-1D-myo-inositol (1-16:0, 2-18:1) (s_3332)  (cytoplasm)

6. 1-phosphatidyl-1D-myo-inositol (1-16:1, 2-18:1) transport, ER membrane-cell envelope
   1-phosphatidyl-1D-myo-inositol (1-16:1, 2-18:1) (s_3123) ⇌ 1-phosphatidyl-1D-myo-inositol (1-16:1, 2-18:1) (s_3334)  (cytoplasm)

7. 1-phosphatidyl-1D-myo-inositol (1-18:0, 2-18:1) transport, ER membrane-cell envelope
   1-phosphatidyl-1D-myo-inositol (1-18:0, 2-18:1) (s_3124) ⇌ 1-phosphatidyl-1D-myo-inositol (1-18:0, 2-18:1) (s_3336)  (cytoplasm)

8. 1-phosphatidyl-1D-myo-inositol (1-18:1, 2-18:1) transport, ER membrane-cell envelope
   1-phosphatidyl-1D-myo-inositol (1-18:1, 2-18:1) (s_3125) ⇌ 1-phosphatidyl-1D-myo-inositol (1-18:1, 2-18:1) (s_3338)  (cytoplasm)

9. phosphatidylcholine (1-16:0, 2-16:1) transport, ER membrane-cell envelope
   phosphatidylcholine (1-16:0, 2-16:1) (s_3207) ⇌ phosphatidylcholine (1-16:0, 2-16:1) (s_3448)  (cytoplasm)

10. phosphatidylcholine (1-16:1, 2-16:1) transport, ER membrane-cell envelope
   phosphatidylcholine (1-16:1, 2-16:1) (s_3208) ⇌ phosphatidylcholine (1-16:1, 2-16:1) (s_3452)  (cytoplasm)

11. phosphatidylcholine (1-18:0, 2-16:1) transport, ER membrane-cell envelope
   phosphatidylcholine (1-18:0, 2-16:1) (s_3209) ⇌ phosphatidylcholine (1-18:0, 2-16:1) (s_3454)  (cytoplasm)

12. phosphatidylcholine (1-18:1, 2-16:1) transport, ER membrane-cell envelope
   phosphatidylcholine (1-18:1, 2-16:1) (s_3210) ⇌ phosphatidylcholine (1-18:1, 2-16:1) (s_3456)  (cytoplasm)

13. phosphatidylcholine (1-16:0, 2-18:1) transport, ER membrane-cell envelope
   phosphatidylcholine (1-16:0, 2-18:1) (s_3211) ⇌ phosphatidylcholine (1-16:0, 2-18:1) (s_3458)  (cytoplasm)

14. phosphatidylcholine (1-16:1, 2-18:1) transport, ER membrane-cell envelope
   phosphatidylcholine (1-16:1, 2-18:1) (s_3212) ⇌ phosphatidylcholine (1-16:1, 2-18:1) (s_3460)  (cytoplasm)

15. phosphatidylcholine (1-18:0, 2-18:1) transport, ER membrane-cell envelope
   phosphatidylcholine (1-18:0, 2-18:1) (s_3213) ⇌ phosphatidylcholine (1-18:0, 2-18:1) (s_3461)  (cytoplasm)

16. phosphatidylcholine (1-18:1, 2-18:1) transport, ER membrane-cell envelope
   phosphatidylcholine (1-18:1, 2-18:1) (s_3214) ⇌ phosphatidylcholine (1-18:1, 2-18:1) (s_3462)  (cytoplasm)

17. lignoceric acid transport, cell envelope-ER membrane
   lignoceric acid (s_2864) ⇌ lignoceric acid (s_2869)  (cytoplasm)

18. cerotic acid transport, cell envelope-ER membrane
   cerotic acid (s_2866) ⇌ cerotic acid (s_2870)  (cytoplasm)

19. phosphatidate (1-16:0, 2-16:1) transport, cell envelope-ER membrane
   phosphatidate (1-16:0, 2-16:1) (s_3527) ⇌ phosphatidate (1-16:0, 2-16:1) (s_2954)  (cytoplasm)

20. phosphatidate (1-16:1, 2-16:1) transport, cell envelope-ER membrane
   phosphatidate (1-16:1, 2-16:1) (s_3528) ⇌ phosphatidate (1-16:1, 2-16:1) (s_2956)  (cytoplasm)

21. phosphatidate (1-18:0, 2-16:1) transport, cell envelope-ER membrane
   phosphatidate (1-18:0, 2-16:1) (s_3529) ⇌ phosphatidate (1-18:0, 2-16:1) (s_2958)  (cytoplasm)

22. phosphatidate (1-18:1, 2-16:1) transport, cell envelope-ER membrane
   phosphatidate (1-18:1, 2-16:1) (s_3530) ⇌ phosphatidate (1-18:1, 2-16:1) (s_2960)  (cytoplasm)

23. phosphatidate (1-16:0, 2-18:1) transport, cell envelope-ER membrane
   phosphatidate (1-16:0, 2-18:1) (s_3531) ⇌ phosphatidate (1-16:0, 2-18:1) (s_2955)  (cytoplasm)

24. phosphatidate (1-16:1, 2-18:1) transport, cell envelope-ER membrane
   phosphatidate (1-16:1, 2-18:1) (s_3532) ⇌ phosphatidate (1-16:1, 2-18:1) (s_2957)  (cytoplasm)

25. phosphatidate (1-18:0, 2-18:1) transport, cell envelope-ER membrane
   phosphatidate (1-18:0, 2-18:1) (s_3533) ⇌ phosphatidate (1-18:0, 2-18:1) (s_2959)  (cytoplasm)

26. phosphatidate (1-18:1, 2-18:1) transport, cell envelope-ER membrane
   phosphatidate (1-18:1, 2-18:1) (s_3534) ⇌ phosphatidate (1-18:1, 2-18:1) (s_2961)  (cytoplasm)

27. 1-phosphatidyl-1D-myo-inositol 4-phosphate (1-16:0, 2-16:1) transport, cell envelope-ER membrane
   1-phosphatidyl-1D-myo-inositol 4-phosphate (1-16:0, 2-16:1) (s_3325) ⇌ 1-phosphatidyl-1D-myo-inositol 4-phosphate (1-16:0, 2-16:1) (s_3584)  (cytoplasm)

28. 1-phosphatidyl-1D-myo-inositol 4-phosphate (1-16:1, 2-16:1) transport, cell envelope-ER membrane
   1-phosphatidyl-1D-myo-inositol 4-phosphate (1-16:1, 2-16:1) (s_3327) ⇌ 1-phosphatidyl-1D-myo-inositol 4-phosphate (1-16:1, 2-16:1) (s_3585)  (cytoplasm)

29. 1-phosphatidyl-1D-myo-inositol 4-phosphate (1-18:0, 2-16:1) transport, cell envelope-ER membrane
   1-phosphatidyl-1D-myo-inositol 4-phosphate (1-18:0, 2-16:1) (s_3329) ⇌ 1-phosphatidyl-1D-myo-inositol 4-phosphate (1-18:0, 2-16:1) (s_3586)  (cytoplasm)

30. 1-phosphatidyl-1D-myo-inositol 4-phosphate (1-18:1, 2-16:1) transport, cell envelope-ER membrane
   1-phosphatidyl-1D-myo-inositol 4-phosphate (1-18:1, 2-16:1) (s_3331) ⇌ 1-phosphatidyl-1D-myo-inositol 4-phosphate (1-18:1, 2-16:1) (s_3587)  (cytoplasm)

31. 1-phosphatidyl-1D-myo-inositol 4-phosphate (1-16:0, 2-18:1) transport, cell envelope-ER membrane
   1-phosphatidyl-1D-myo-inositol 4-phosphate (1-16:0, 2-18:1) (s_3333) ⇌ 1-phosphatidyl-1D-myo-inositol 4-phosphate (1-16:0, 2-18:1) (s_3588)  (cytoplasm)

32. 1-phosphatidyl-1D-myo-inositol 4-phosphate (1-16:1, 2-18:1) transport, cell envelope-ER membrane
   1-phosphatidyl-1D-myo-inositol 4-phosphate (1-16:1, 2-18:1) (s_3335) ⇌ 1-phosphatidyl-1D-myo-inositol 4-phosphate (1-16:1, 2-18:1) (s_3589)  (cytoplasm)

33. 1-phosphatidyl-1D-myo-inositol 4-phosphate (1-18:0, 2-18:1) transport, cell envelope-ER membrane
   1-phosphatidyl-1D-myo-inositol 4-phosphate (1-18:0, 2-18:1) (s_3337) ⇌ 1-phosphatidyl-1D-myo-inositol 4-phosphate (1-18:0, 2-18:1) (s_3590)  (cytoplasm)

34. 1-phosphatidyl-1D-myo-inositol 4-phosphate (1-18:1, 2-18:1) transport, cell envelope-ER membrane
   1-phosphatidyl-1D-myo-inositol 4-phosphate (1-18:1, 2-18:1) (s_3339) ⇌ 1-phosphatidyl-1D-myo-inositol 4-phosphate (1-18:1, 2-18:1) (s_3591)  (cytoplasm)

35. 1-phosphatidyl-1D-myo-inositol 4,5-bisphosphate (1-16:0, 2-16:1) transport, cell envelope-ER membrane
   1-phosphatidyl-1D-myo-inositol 4,5-bisphosphate (1-16:0, 2-16:1) (s_3408) ⇌ 1-phosphatidyl-1D-myo-inositol 4,5-bisphosphate (1-16:0, 2-16:1) (s_3608)  (cytoplasm)

36. 1-phosphatidyl-1D-myo-inositol 4,5-bisphosphate (1-16:1, 2-16:1) transport, cell envelope-ER membrane
   1-phosphatidyl-1D-myo-inositol 4,5-bisphosphate (1-16:1, 2-16:1) (s_3409) ⇌ 1-phosphatidyl-1D-myo-inositol 4,5-bisphosphate (1-16:1, 2-16:1) (s_3609)  (cytoplasm)

37. 1-phosphatidyl-1D-myo-inositol 4,5-bisphosphate (1-18:0, 2-16:1) transport, cell envelope-ER membrane
   1-phosphatidyl-1D-myo-inositol 4,5-bisphosphate (1-18:0, 2-16:1) (s_3410) ⇌ 1-phosphatidyl-1D-myo-inositol 4,5-bisphosphate (1-18:0, 2-16:1) (s_3610)  (cytoplasm)

38. 1-phosphatidyl-1D-myo-inositol 4,5-bisphosphate (1-18:1, 2-16:1) transport, cell envelope-ER membrane
   1-phosphatidyl-1D-myo-inositol 4,5-bisphosphate (1-18:1, 2-16:1) (s_3411) ⇌ 1-phosphatidyl-1D-myo-inositol 4,5-bisphosphate (1-18:1, 2-16:1) (s_3611)  (cytoplasm)

39. 1-phosphatidyl-1D-myo-inositol 4,5-bisphosphate (1-16:0, 2-18:1) transport, cell envelope-ER membrane
   1-phosphatidyl-1D-myo-inositol 4,5-bisphosphate (1-16:0, 2-18:1) (s_3412) ⇌ 1-phosphatidyl-1D-myo-inositol 4,5-bisphosphate (1-16:0, 2-18:1) (s_3612)  (cytoplasm)

40. 1-phosphatidyl-1D-myo-inositol 4,5-bisphosphate (1-16:1, 2-18:1) transport, cell envelope-ER membrane
   1-phosphatidyl-1D-myo-inositol 4,5-bisphosphate (1-16:1, 2-18:1) (s_3413) ⇌ 1-phosphatidyl-1D-myo-inositol 4,5-bisphosphate (1-16:1, 2-18:1) (s_3613)  (cytoplasm)

41. 1-phosphatidyl-1D-myo-inositol 4,5-bisphosphate (1-18:0, 2-18:1) transport, cell envelope-ER membrane
   1-phosphatidyl-1D-myo-inositol 4,5-bisphosphate (1-18:0, 2-18:1) (s_3414) ⇌ 1-phosphatidyl-1D-myo-inositol 4,5-bisphosphate (1-18:0, 2-18:1) (s_3614)  (cytoplasm)

42. 1-phosphatidyl-1D-myo-inositol 4,5-bisphosphate (1-18:1, 2-18:1) transport, cell envelope-ER membrane
   1-phosphatidyl-1D-myo-inositol 4,5-bisphosphate (1-18:1, 2-18:1) (s_3415) ⇌ 1-phosphatidyl-1D-myo-inositol 4,5-bisphosphate (1-18:1, 2-18:1) (s_3615)  (cytoplasm)

43. zymosteryl palmitoleate transport, ER membrane-cell envelope
   zymosteryl palmitoleate (s_3446) ⇌ zymosteryl palmitoleate (s_3669)  (cytoplasm)

44. zymosteryl oleate transport, ER membrane-cell envelope
   zymosteryl oleate (s_3445) ⇌ zymosteryl oleate (s_3670)  (cytoplasm)